De Novo Triacylglycerol Biosynthesis TG(20:0/i-17:0/18:0) (SMP0034222, PW035124)

Organism: Homo sapiens
Category: Metabolite Pathway / Metabolic

Summary
A triglyceride (TG, triacylglycerol, TAG, or triacylglyceride) is an ester derived from glycerol and three fatty acids. Triglycerides are the main constituents of body fat in humans and other animals, as well as vegetable fat. They are also present in the blood to enable the bidirectional transference of adipose fat and blood glucose from the liver, and are a major component of human skin oils. (Wikipedia) De novo biosynthesis of triglycerides is also known as the phosphatidic acid pathway, and it is mainly associated with the liver and adipose tissue. All membrane-localized enzymes are coloured dark green in the image. First, dihydroxyacetone phosphate (or glycerone phosphate) from glycolysis is used by the cytosolic enzyme glycerol-3-phosphate dehydrogenase [NAD(+)] to synthesize sn-glycerol 3-phosphate. Second, the mitochondrial outer membrane enzyme glycerol-3-phosphate acyltransferase esterifies an acyl-group to the sn-1 position of sn-glycerol 3-phosphate to form 1-acyl-sn-glycerol 3-phosphate (lysophosphatidic acid or LPA). The next three steps are localized to the endoplasmic reticulum membrane. The enzyme 1-acyl-sn-glycerol-3-phosphate acyltransferase converts LPA into phosphatidic acid (1,2-diacyl-sn-glycerol 3-phosphate) by esterifying an acyl-group to the sn-2 position of the glycerol backbone. Next, magnesium-dependent phosphatidate phosphatase catalyzes the conversion of phosphatidic acid into diacylglycerol. Last, the enzyme diacylglycerol O-acyltransferase synthesizes triacylglycerol from diacylglycerol and a fatty acyl-CoA.

Proteins
Glycerol-3-phosphate acyltransferase 1, mitochondrial (GPAM, Q9HCL2); Glycerol-3-phosphate dehydrogenase [NAD(+)], cytoplasmic (GPD1, P21695); 1-acyl-sn-glycerol-3-phosphate acyltransferase alpha (AGPAT1, Q99943); Diacylglycerol O-acyltransferase 1 (DGAT1, O75907); Phosphatidate phosphatase LPIN1 (LPIN1, Q14693)

Metabolites
Coenzyme A; DG(20:0/i-17:0/0:0); Dihydroxyacetone phosphate; Eicosanoyl-CoA; Glycerol 3-phosphate; Hydrogen Ion; Isoheptadecanoyl-CoA; LPA(20:0/0:0); NAD; NADH; PA(20:0/i-17:0); Phosphate; Stearoyl-CoA; TG(20:0/i-17:0/18:0); Water

Reactions
1. NADH + Dihydroxyacetone phosphate + Hydrogen Ion => NAD + Glycerol 3-phosphate; enzyme: Glycerol-3-phosphate dehydrogenase [NAD(+)], cytoplasmic (GPD1)
2. Eicosanoyl-CoA + Glycerol 3-phosphate => Coenzyme A + LPA(20:0/0:0); enzyme: Glycerol-3-phosphate acyltransferase 1, mitochondrial (GPAM)
3. LPA(20:0/0:0) + Isoheptadecanoyl-CoA => Coenzyme A + PA(20:0/i-17:0); enzyme: 1-acyl-sn-glycerol-3-phosphate acyltransferase alpha (AGPAT1)
4. Water + PA(20:0/i-17:0) => DG(20:0/i-17:0/0:0) + Phosphate; enzyme: Phosphatidate phosphatase LPIN1 (LPIN1)
5. Stearoyl-CoA + DG(20:0/i-17:0/0:0) => Coenzyme A + TG(20:0/i-17:0/18:0); enzyme: Diacylglycerol O-acyltransferase 1 (DGAT1)

Linked pathways
Glycolysis via Dihydroxyacetone phosphate

References
PMID 18238778, PMID 21873652, PMID 16214399, PMID 8944226, PMID 24549054, PMID 7772607, PMID 14702039, PMID 17974005